One subsystem of AGORA2 Staphylococcus aureus M1322, a genome-scale metabolic model of Staphylococcus aureus M1322, version 2.01: 14 reactions and 13 genes.

1. 3,4-Dihydroxy-2-butanone-4-phosphate synthase, EC 4.1.99.12
   D-ribulose 5-phosphate(2-) → 3,4-dihydroxy-2-butanone 4-phosphate + Formate + H+  (cytosol)
   Genes: 1158488.3.877_6.peg

2. riboflavin synthase, EC 2.5.1.9
   4-(1-D-Ribitylamino)-5-aminouracil + 3,4-dihydroxy-2-butanone 4-phosphate → 6,7-Dimethyl-8-(1-D-ribityl)lumazine + 2 H2O + phosphate  (cytosol)
   Genes: 1158488.3.876_8.peg

3. riboflavin synthase, EC 2.5.1.9
   2 6,7-Dimethyl-8-(1-D-ribityl)lumazine → 4-(1-D-Ribitylamino)-5-aminouracil + Riboflavin  (cytosol)
   Genes: 1158488.3.878_10.peg

4. Riboflavin Kinase, EC 2.7.1.26
   ATP + Riboflavin → ADP + FMN + H+  (cytosol)
   Genes: 1158488.3.384_17_19.peg

5. FMN Adenylyltransferase, EC 2.7.7.2
   ATP + FMN + H+ → FAD + Diphosphate  (cytosol)
   Genes: 1158488.3.384_17_19.peg

6. FMN reductase, EC 1.5.1.29
   FMN + H+ + NADH → Reduced FMN + NAD+  (cytosol)
   Genes: U7U_RS14680

7. diaminohydroxyphosphoribosylaminopryrimidine deaminase (25drapp), EC 3.5.4.26
   2,5-Diamino-6-(ribosylamino)-4-(3H)-pyrimidinone 5-phosphate + H2O + H+ → 5-Amino-6-(5-phosphoribosylamino)uracil + Ammonium  (cytosol)
   Genes: 1158488.3.879_2_5.peg

8. 5-amino-6-(5-phosphoribosylamino)uracil reductase, EC 1.1.1.193
   5-Amino-6-(5-phosphoribosylamino)uracil + H+ + NADPH → 5-Amino-6-(5-phosphoribitylamino)uracil + NADP+  (cytosol)
   Genes: 1158488.3.879_2_5.peg

9. pyrimidine phosphatase, EC 3.1.3.-
   5-Amino-6-(5-phosphoribitylamino)uracil + H2O → 4-(1-D-Ribitylamino)-5-aminouracil + phosphate  (cytosol)
   Genes: 1158488.3.54.peg

10. Ferroxidase, EC 1.16.3.1
   4 Fe2+ + 4 H+ + O2 → 4 Fe3+ + 2 H2O  (cytosol)
   Genes: U7U_RS10240

11. GTP cyclohydrolase II, EC 3.5.4.25
   GTP + 3 H2O → 2,5-Diamino-6-hydroxy-4-(5-phosphoribosylamino)-pyrimidine + Formate + 2 H+ + Diphosphate  (cytosol)
   Genes: 1158488.3.877_6.peg

12. diaminohydroxyphosphoribosylaminopyrimidine deaminase, EC 3.5.4.26
   2,5-Diamino-6-hydroxy-4-(5-phosphoribosylamino)-pyrimidine + H2O + H+ → 5-Amino-6-(5-phosphoribosylamino)uracil + Ammonium  (cytosol)
   Genes: U7U_RS08305 and U7U_RS08305

13. GTP diphosphokinase, EC 2.7.6.5
   ATP + GTP → AMP + Guanosine 3-diphosphate 5-triphosphate + H+  (cytosol)
   Genes: U7U_RS07665 or (U7U_RS04435 or U7U_RS12035)

14. 5-Nucleotidase (dTMP), EC 3.1.3.35, 3.1.3.5, 3.1.3.89
   H2O + NMN → phosphate + N-Ribosylnicotinamide  (cytosol)
   Genes: U7U_RS13175

Subsystem: Vitamin B2 metabolism